A KEGG organism pathway
Organism: Acinetobacter baumannii AYE (Prokaryotes > Bacteria > other Gammaproteobacteria > Acinetobacter)
Genes are placed on KEGG's reference pathway by orthology. The organism may not use every step.

Reaction sequence 1 (genes listed for only part of it):
1. Phenylacetic acid => Phenylacetyl-CoA. ATP + Phenylacetic acid + CoA <=> AMP + Diphosphate + Phenylacetyl-CoA (R02539, EC 6.2.1.30). Catalysed by phenylacetate-CoA ligase: paaK (ABAYE2366).
2. Phenylacetyl-CoA => 2-(1,2-Epoxy-1,2-dihydrophenyl)acetyl-CoA. Phenylacetyl-CoA + Oxygen + NADPH + H+ <=> 2-(1,2-Epoxy-1,2-dihydrophenyl)acetyl-CoA + H2O + NADP+ (R09838, EC 1.14.13.149). Catalysed by ring-1,2-phenylacetyl-CoA epoxidase subunit PaaA: paaA (ABAYE2375); ring-1,2-phenylacetyl-CoA epoxidase subunit PaaB: paaB (ABAYE2374); ring-1,2-phenylacetyl-CoA epoxidase subunit PaaC: paaC (ABAYE2373); ring-1,2-phenylacetyl-CoA epoxidase subunit PaaD: paaD (ABAYE2372); ring-1,2-phenylacetyl-CoA epoxidase subunit PaaE: paaE (ABAYE2371).
3. 2-(1,2-Epoxy-1,2-dihydrophenyl)acetyl-CoA <=> 2-Oxepin-2(3H)-ylideneacetyl-CoA (R09837, EC 5.3.3.18). Catalysed by 2-(1,2-epoxy-1,2-dihydrophenyl)acetyl-CoA isomerase: paaG (ABAYE2369).
4. 2-Oxepin-2(3H)-ylideneacetyl-CoA => 3-Oxo-5,6-dehydrosuberyl-CoA semialdehyde. 2-Oxepin-2(3H)-ylideneacetyl-CoA + H2O <=> 3-Oxo-5,6-dehydrosuberyl-CoA semialdehyde (R09836, EC 3.3.2.12). Catalysed by oxepin-CoA hydrolase / 3-oxo-5,6-dehydrosuberyl-CoA semialdehyde dehydrogenase: paaZ (ABAYE2376).
5. 3-Oxo-5,6-dehydrosuberyl-CoA semialdehyde => 3-Oxo-5,6-dehydrosuberyl-CoA. 3-Oxo-5,6-dehydrosuberyl-CoA semialdehyde + NADP+ + H2O <=> 3-Oxo-5,6-dehydrosuberyl-CoA + NADPH + H+ (R09820, EC 1.2.1.91). Catalysed by oxepin-CoA hydrolase / 3-oxo-5,6-dehydrosuberyl-CoA semialdehyde dehydrogenase: paaZ.
6. 3-Oxo-5,6-dehydrosuberyl-CoA => 5-Carboxy-2-pentenoyl-CoA. 3-Oxo-5,6-dehydrosuberyl-CoA + CoA <=> 5-Carboxy-2-pentenoyl-CoA + Acetyl-CoA (R09839, EC 2.3.1.223). Catalysed by 2-(1,2-epoxy-1,2-dihydrophenyl)acetyl-CoA isomerase: paaG.
7. 5-Carboxy-2-pentenoyl-CoA => (3S)-3-Hydroxyadipyl-CoA. 5-Carboxy-2-pentenoyl-CoA + H2O <=> (3S)-3-Hydroxyadipyl-CoA (R06942, EC 4.2.1.17). Catalysed by enoyl-CoA hydratase: dcaE (ABAYE2304), paaF (ABAYE2370), ABAYE3764.
8. (3S)-3-Hydroxyadipyl-CoA => 3-Oxoadipyl-CoA. (3S)-3-Hydroxyadipyl-CoA + NAD+ <=> 3-Oxoadipyl-CoA + NADH + H+ (R06941, EC 1.1.1.157). Catalysed by 3-hydroxybutyryl-CoA dehydrogenase: dcaH (ABAYE2306), paaH (ABAYE2368).
9. 3-Oxoadipyl-CoA => Succinyl-CoA. Reaction R00829. No gene is listed for this step.

Further reactions:
  trans-Cinnamate => cis-3-(3-Carboxyethenyl)-3,5-cyclohexadiene-1,2-diol. trans-Cinnamate + Oxygen + NADH + H+ <=> cis-3-(3-Carboxyethenyl)-3,5-cyclohexadiene-1,2-diol + NAD+ (R06783, EC 1.14.12.19). Catalysed by 3-phenylpropionate/trans-cinnamate dioxygenase ferredoxin reductase component: ABAYE2843.
  Phenylpropanoate => cis-3-(Carboxy-ethyl)-3,5-cyclo-hexadiene-1,2-diol. Phenylpropanoate + Oxygen + NADH + H+ <=> cis-3-(Carboxy-ethyl)-3,5-cyclo-hexadiene-1,2-diol + NAD+ (R06782, EC 1.14.12.19). Catalysed by 3-phenylpropionate/trans-cinnamate dioxygenase ferredoxin reductase component: ABAYE2843.
  Phenylacetyl-CoA => Phenylacetic acid. Phenylacetyl-CoA + H2O <=> Phenylacetic acid + CoA (R09840, EC 3.1.2.-). Catalysed by acyl-CoA thioesterase: paaI (ABAYE2363).
  Phenylpyruvate <=> L-Phenylalanine. L-Phenylalanine + 2-Oxoglutarate <=> Phenylpyruvate + L-Glutamate (R00694, EC 2.6.1.1, 2.6.1.57, 2.6.1.9). Catalysed by aspartate aminotransferase: aspC (ABAYE0951); histidinol-phosphate aminotransferase: hisC (ABAYE3130); aromatic-amino-acid transaminase: tyrB (ABAYE3795).
  D-Phenylalanine => Phenylpyruvate. D-Phenylalanine + H2O + Quinone <=> Phenylpyruvate + Ammonia + Hydroquinone (R01374, EC 1.4.5.1). Catalysed by D-amino-acid dehydrogenase: dadA (ABAYE1567), dadA (ABAYE3774).
  Phenylpyruvate => 2-Hydroxyphenylacetate. Phenylpyruvate + Oxygen <=> 2-Hydroxyphenylacetate + CO2 (R01372, EC 1.13.11.27). Catalysed by 4-hydroxyphenylpyruvate dioxygenase: hpd (ABAYE0064).
  Phenylacetaldehyde <=> Phenylacetic acid. Phenylacetaldehyde + NAD+ + H2O <=> Phenylacetic acid + NADH + H+ (R02536, EC 1.2.1.39). Catalysed by phenylacetaldehyde dehydrogenase: feaB (ABAYE1712).
  2-Phenylacetamide => Phenylacetic acid. 2-Phenylacetamide + H2O <=> Phenylacetic acid + Ammonia (R02540, EC 3.5.1.4). Catalysed by amidase: ABAYE1700.
  L-Phenylalanine => 2-Phenylacetamide. L-Phenylalanine + Oxygen <=> 2-Phenylacetamide + CO2 (R00698, EC 1.11.1.21). Catalysed by catalase-peroxidase: katG (ABAYE3366).
  Phenethylamine <=> Phenylacetaldehyde. Phenethylamine + Oxygen + H2O <=> Phenylacetaldehyde + Ammonia + Hydrogen peroxide (R02613, EC 1.4.3.21). Catalysed by primary-amine oxidase: tynA (ABAYE1710).

This pathway is Phenylalanine metabolism - Acinetobacter baumannii AYE.
KEGG pathway aby00360
Class: Metabolism > Amino acid metabolism
